Glycolysis / Gluconeogenesis in Thermotoga maritima MSB8
Subsystem of bigg_iLJ478-sbml3 (dengxiao01/model_contorl), a genome-scale metabolic model of Thermotoga maritima MSB8. It holds 16 reactions and 15 genes.
The model file names no subsystems; reactions are grouped by the subsystem or pathway that their identifiers have in BiGG, VMH, KEGG or MetaCyc, so a group may be only a fragment of its pathway.

reaction | equation | compartment | EC | gene rule | PMID
mnxr107082c3 | beta-D-glucose ⇌ alpha-D-glucose | cytoplasm | 5.1.3.3 | TM_0282 | -
mnxr134274c3 | beta-D-glucose → D-glucose | cytoplasm | 5.1.3.3 | TM_0282 | -
mnxr191953c3 | D-glucose + ATP → D-glucose 6-phosphate + H(+) + ADP | cytoplasm | 2.7.1.1, 2.7.1.2, 2.7.1.4, 2.7.1.55, 2.7.1.59, 2.7.1.60 | glk;TM_1469 | -
mnxr191975c3 | D-glucose 6-phosphate ⇌ beta-D-fructose 6-phosphate | cytoplasm | 5.3.1.9 | pgi;TM_1385 | -
mnxr107297c3 | beta-D-fructose 6-phosphate + diphosphate → beta-D-fructose 1,6-bisphosphate + H(+) + phosphate | cytoplasm | 2.7.1.90 | pfp;TM_0289;THEMA_03280;Tmari_0287 | -
mnxr147046c3 | beta-D-fructose 1,6-bisphosphate + H2O → beta-D-fructose 6-phosphate + phosphate | cytoplasm | 3.1.3.11 | suhB;TM_1415 | -
mnxr145952c3 | beta-D-fructose 6-phosphate + ATP → beta-D-fructose 1,6-bisphosphate + H(+) + ADP | cytoplasm | 2.7.1.11 | pfkA;TM_0209 | -
mnxr153517c3 | beta-D-fructose 1,6-bisphosphate + 2 H(+) ⇌ glyceraldehyde 3-phosphate + dihydroxyacetone phosphate | cytoplasm | 4.1.2.13 | TM_0273 | -
mnxr144947c3 | NADH + (2R)-3-phospho-glyceroyl phosphate + 3 H(+) ⇌ glyceraldehyde 3-phosphate + NAD(+) + phosphate | cytoplasm | 1.2.1.12, 1.2.1.59 | gap;TM_0688 | -
mnxr146573c3 | 2 H(+) + dihydroxyacetone phosphate ⇌ glyceraldehyde 3-phosphate | cytoplasm | 5.3.1.1 | pgk/tpi;TM_0689 | -
mnxr101040c3 | NADH + H(+) + pyruvate ⇌ (S)-lactate + NAD(+) | cytoplasm | 1.1.1.27, 1.1.1.28 | ldh;TM_1867 | -
mnxr145050c3 | D-glucopyranose 1-phosphate + H(+) + ATP → ADP-alpha-D-glucose + diphosphate | cytoplasm | 2.7.7.27 | glgC;TM_0240 or TM_0239 | -
mnxr145046c3 | ADP-alpha-D-glucose → ADP + Glycogen | cytoplasm | 2.4.1.21 | glgA;TM_0895 | -
mnxr191159c3 | (2R)-3-phospho-glyceroyl phosphate + ADP ⇌ ATP + (2R)-3-phosphoglycerate | cytoplasm | 2.7.2.10, 2.7.2.3 | pgk/tpi;TM_0689 | -
mnxr97932c3 | (2R)-2-phosphoglycerate ⇌ phosphoenolpyruvate + H2O | cytoplasm | 4.2.1.11 | eno;TM_0877 | -
mnxr103371c3 | H(+) + ADP + phosphoenolpyruvate → pyruvate + ATP | cytoplasm | 2.7.1.40 | pyk;TM_0208 | -

Genes: ldh;TM_1867, pyk;TM_0208, TM_0282, pfp;TM_0289;THEMA_03280;Tmari_0287, gap;TM_0688, glgA;TM_0895, glgC;TM_0240, TM_0239, pfkA;TM_0209, pgk/tpi;TM_0689, suhB;TM_1415, TM_0273, glk;TM_1469, pgi;TM_1385, eno;TM_0877